One subsystem of Cup4G11_base (Unsaif/metabolic_modelling_advancements), a genome-scale metabolic model of an organism or community that the file does not name: 115 reactions and 58 genes.
The model file names no subsystems; reactions are grouped by the subsystem or pathway that their identifiers have in BiGG, VMH, KEGG or MetaCyc, so a group may be only a fragment of its pathway.

1. 3-oxoacyl-[acyl-carrier-protein] reductase (n-C4:0), EC 1.1.1.100
   Acetoacetyl-ACP + H+ + NADPH <=> (3R)-3-Hydroxyacyl-[acyl-carrier protein] + NADP+  (cytosol)
   Genes: WP_043342912.1 or WP_043345337.1 or WP_043347885.1 or WP_052494549.1

2. 3-hydroxyacyl-[acyl-carrier-protein] dehydratase (n-C4:0), EC 4.2.1.58
   (3R)-3-Hydroxyacyl-[acyl-carrier protein] => But-2-enoyl-[acyl-carrier protein] + H2O  (cytosol)
   Genes: WP_043346934.1

3. Enoyl-[acyl-carrier-protein] reductase (NADH) (n-C4:0), EC 2.3.1.-
   But-2-enoyl-[acyl-carrier protein] + H+ + NADH => Butyryl-ACP (n-C4:0ACP) + NAD+  (cytosol)
   Genes: WP_043344222.1 or WP_043347558.1 or WP_043357169.1

4. 3-oxoacyl-[acyl-carrier-protein] synthase (n-C6:0), EC 2.3.1.86
   Butyryl-ACP (n-C4:0ACP) + H+ + Malonyl-[acyl-carrier protein] => 3-Oxohexanoyl-[acyl-carrier protein] + Acyl carrier protein + CO2  (cytosol)
   Genes: WP_043347879.1 or WP_043355695.1 or WP_043355703.1

5. 3-oxoacyl-[acyl-carrier-protein] reductase (n-C6:0), EC 2.3.1.86
   3-Oxohexanoyl-[acyl-carrier protein] + H+ + NADPH <=> (R)-3-Hydroxyhexanoyl-[acyl-carrier protein] + NADP+  (cytosol)
   Genes: WP_043342912.1 or WP_043345337.1 or WP_043347885.1 or WP_052494549.1

6. 3-hydroxyacyl-[acyl-carrier-protein] dehydratase (n-C6:0), EC 4.2.1.59
   (R)-3-Hydroxyhexanoyl-[acyl-carrier protein] => H2O + Trans-Hex-2-enoyl-[acyl-carrier protein]  (cytosol)
   Genes: WP_043346934.1

7. Enoyl-[acyl-carrier-protein] reductase (NADH) (n-C6:0), EC 2.3.1.-
   H+ + NADH + Trans-Hex-2-enoyl-[acyl-carrier protein] => Hexanoyl-ACP (n-C6:0ACP) + NAD+  (cytosol)
   Genes: WP_043344222.1 or WP_043347558.1 or WP_043357169.1

8. 3-oxoacyl-[acyl-carrier-protein] synthase (n-C8:0), EC 2.3.1.86
   H+ + Hexanoyl-ACP (n-C6:0ACP) + Malonyl-[acyl-carrier protein] => 3-Oxooctanoyl-[acyl-carrier protein] + Acyl carrier protein + CO2  (cytosol)
   Genes: WP_043347879.1 or WP_043355695.1 or WP_043355703.1

9. 3-oxoacyl-[acyl-carrier-protein] reductase (n-C8:0), EC 2.3.1.86
   3-Oxooctanoyl-[acyl-carrier protein] + H+ + NADPH <=> (R)-3-Hydroxyoctanoyl-[acyl-carrier protein] + NADP+  (cytosol)
   Genes: WP_043342912.1 or WP_043345337.1 or WP_043347885.1 or WP_052494549.1

10. 3-hydroxyacyl-[acyl-carrier-protein] dehydratase (n-C8:0), EC 4.2.1.59
   (R)-3-Hydroxyoctanoyl-[acyl-carrier protein] => H2O + Trans-Oct-2-enoyl-[acyl-carrier protein]  (cytosol)
   Genes: WP_043346934.1

11. Enoyl-[acyl-carrier-protein] reductase (NADH) (n-C8:0), EC 2.3.1.-
   H+ + NADH + Trans-Oct-2-enoyl-[acyl-carrier protein] => NAD+ + Octanoyl-ACP (n-C8:0ACP)  (cytosol)
   Genes: WP_043344222.1 or WP_043347558.1 or WP_043357169.1

12. 3-oxoacyl-[acyl-carrier-protein] synthase (n-C10:0), EC 2.3.1.86
   H+ + Malonyl-[acyl-carrier protein] + Octanoyl-ACP (n-C8:0ACP) => 3-Oxodecanoyl-[acyl-carrier protein] + Acyl carrier protein + CO2  (cytosol)
   Genes: WP_043347879.1 or WP_043355695.1 or WP_043355703.1

13. 3-oxoacyl-[acyl-carrier-protein] reductase (n-C10:0), EC 2.3.1.86
   3-Oxodecanoyl-[acyl-carrier protein] + H+ + NADPH <=> (R)-3-Hydroxydecanoyl-[acyl-carrier protein] + NADP+  (cytosol)
   Genes: WP_043342912.1 or WP_043345337.1 or WP_043347885.1 or WP_052494549.1

14. 3-hydroxyacyl-[acyl-carrier-protein] dehydratase (n-C10:0), EC 4.2.1.59
   (R)-3-Hydroxydecanoyl-[acyl-carrier protein] => H2O + Trans-Dec-2-enoyl-[acyl-carrier protein]  (cytosol)
   Genes: WP_043346934.1

15. Enoyl-[acyl-carrier-protein] reductase (NADH) (n-C10:0), EC 2.3.1.-
   H+ + NADH + Trans-Dec-2-enoyl-[acyl-carrier protein] => Decanoyl-ACP (n-C10:0ACP) + NAD+  (cytosol)
   Genes: WP_043344222.1 or WP_043347558.1 or WP_043357169.1

16. 3-oxoacyl-[acyl-carrier-protein] synthase (n-C12:0), EC 2.3.1.86
   Decanoyl-ACP (n-C10:0ACP) + H+ + Malonyl-[acyl-carrier protein] => 3-Oxododecanoyl-[acyl-carrier protein] + Acyl carrier protein + CO2  (cytosol)
   Genes: WP_043347879.1 or WP_043355695.1 or WP_043355703.1

17. 3-oxoacyl-[acyl-carrier-protein] reductase (n-C12:0), EC 2.3.1.86
   3-Oxododecanoyl-[acyl-carrier protein] + H+ + NADPH <=> (R)-3-Hydroxydodecanoyl-[acyl-carrier protein] + NADP+  (cytosol)
   Genes: WP_043342912.1 or WP_043345337.1 or WP_043347885.1 or WP_052494549.1

18. 3-hydroxyacyl-[acyl-carrier-protein] dehydratase (n-C12:0), EC 4.2.1.59
   (R)-3-Hydroxydodecanoyl-[acyl-carrier protein] => H2O + Trans-Dodec-2-enoyl-[acyl-carrier protein]  (cytosol)
   Genes: WP_043346934.1

19. Enoyl-[acyl-carrier-protein] reductase (NADH) (n-C12:0), EC 2.3.1.-
   H+ + NADH + Trans-Dodec-2-enoyl-[acyl-carrier protein] => Dodecanoyl-ACP (n-C12:0ACP) + NAD+  (cytosol)
   Genes: WP_043344222.1 or WP_043347558.1 or WP_043357169.1

20. 3-oxoacyl-[acyl-carrier-protein] synthase (n-C14:0), EC 2.3.1.86
   Dodecanoyl-ACP (n-C12:0ACP) + H+ + Malonyl-[acyl-carrier protein] => 3-Oxotetradecanoyl-[acyl-carrier protein] + Acyl carrier protein + CO2  (cytosol)
   Genes: WP_043347879.1 or WP_043355695.1 or WP_043355703.1

21. 3-oxoacyl-[acyl-carrier-protein] reductase (n-C14:0), EC 2.3.1.86
   3-Oxotetradecanoyl-[acyl-carrier protein] + H+ + NADPH <=> (R)-3-Hydroxytetradecanoyl-[acyl-carrier protein] + NADP+  (cytosol)
   Genes: WP_043342912.1 or WP_043345337.1 or WP_043347885.1 or WP_052494549.1

22. 3-hydroxyacyl-[acyl-carrier-protein] dehydratase (n-C14:0), EC 4.2.1.59
   (R)-3-Hydroxytetradecanoyl-[acyl-carrier protein] => H2O + Trans-Tetradec-2-enoyl-[acyl-carrier protein]  (cytosol)
   Genes: WP_043346934.1

23. Enoyl-[acyl-carrier-protein] reductase (NADH) (n-C14:0), EC 2.3.1.-
   H+ + NADH + Trans-Tetradec-2-enoyl-[acyl-carrier protein] => Myristoyl-ACP (n-C14:0ACP) + NAD+  (cytosol)
   Genes: WP_043344222.1 or WP_043347558.1 or WP_043357169.1

24. 3-oxoacyl-[acyl-carrier-protein] synthase (n-C16:0), EC 2.3.1.86
   H+ + Malonyl-[acyl-carrier protein] + Myristoyl-ACP (n-C14:0ACP) => 3-Oxohexadecanoyl-[acyl-carrier protein] + Acyl carrier protein + CO2  (cytosol)
   Genes: WP_043347879.1 or WP_043355695.1 or WP_043355703.1

25. 3-oxoacyl-[acyl-carrier-protein] reductase (n-C16:0), EC 2.3.1.86
   3-Oxohexadecanoyl-[acyl-carrier protein] + H+ + NADPH <=> R-3-hydroxypalmitoyl-[acyl-carrier protein] + NADP+  (cytosol)
   Genes: WP_043342912.1 or WP_043345337.1 or WP_043347885.1 or WP_052494549.1

26. 3-hydroxyacyl-[acyl-carrier-protein] dehydratase (n-C16:0), EC 4.2.1.59
   R-3-hydroxypalmitoyl-[acyl-carrier protein] => H2O + Trans-Hexadec-2-enoyl-[acyl-carrier protein]  (cytosol)
   Genes: WP_043346934.1

27. Enoyl-[acyl-carrier-protein] reductase (NADH) (n-C16:0), EC 1.3.1.9
   H+ + NADH + Trans-Hexadec-2-enoyl-[acyl-carrier protein] => NAD+ + Palmitoyl-ACP (n-C16:0ACP)  (cytosol)
   Genes: WP_043344222.1 or WP_043347558.1 or WP_043357169.1

28. 3-oxoacyl-[acyl-carrier-protein] synthase (n-C18:0), EC 2.3.1.41
   H+ + Malonyl-[acyl-carrier protein] + Palmitoyl-ACP (n-C16:0ACP) => 3-Oxooctadecanoyl-[acyl-carrier protein] + Acyl carrier protein + CO2  (cytosol)
   Genes: WP_043347879.1 or WP_043355695.1 or WP_043355703.1

29. 3-oxoacyl-[acyl-carrier-protein] reductase (n-C18:0), EC 1.1.1.100
   3-Oxooctadecanoyl-[acyl-carrier protein] + H+ + NADPH <=> (R)-3-Hydroxyoctadecanoyl-[acyl-carrier protein] + NADP+  (cytosol)
   Genes: WP_043342912.1 or WP_043345337.1 or WP_043347885.1 or WP_052494549.1

30. 3-hydroxyacyl-[acyl-carrier-protein] dehydratase (n-C18:0), EC 4.2.1.61
   (R)-3-Hydroxyoctadecanoyl-[acyl-carrier protein] => H2O + Trans-octadec-2-enoyl-[acyl-carrier protein]  (cytosol)
   Genes: WP_043346934.1

31. Enoyl-[acyl-carrier-protein] reductase (NADH) (n-C18:0), EC 1.3.1.9
   H+ + NADH + Trans-octadec-2-enoyl-[acyl-carrier protein] => NAD+ + Octadecanoyl-ACP (n-C18:0ACP)  (cytosol)
   Genes: WP_043344222.1 or WP_043347558.1 or WP_043357169.1

32. Enoyl-[acyl-carrier-protein] reductase (NADPH) (n-C18:0), EC 1.3.1.10
   H+ + NADPH + Trans-octadec-2-enoyl-[acyl-carrier protein] => NADP+ + Octadecanoyl-ACP (n-C18:0ACP)  (cytosol)
   Genes: WP_043344222.1 or WP_043347558.1

33. Acyl-[acyl-carrier-protein] synthetase (n-C14:0), EC 6.2.1.20
   Acyl carrier protein + ATP + Tetradecanoate (n-C14:0) => AMP + Myristoyl-ACP (n-C14:0ACP) + Diphosphate  (cytosol)
   Genes: WP_043345000.1 or WP_043358249.1

34. Acyl-[acyl-carrier-protein] synthetase  (n-C14:1), EC 6.2.1.20
   Acyl carrier protein + ATP + Tetradecenoate (n-C14:1) => AMP + Diphosphate + Cis-tetradec-7-enoyl-[acyl-carrier protein] (n-C14:1)  (cytosol)
   Genes: WP_043345000.1 or WP_043358249.1

35. 3-oxoacyl-[acyl-carrier-protein] synthase (n-C16:1), EC 2.3.1.41
   H+ + Malonyl-[acyl-carrier protein] + Cis-tetradec-7-enoyl-[acyl-carrier protein] (n-C14:1) => 3-oxo-cis-palm-9-eoyl-[acyl-carrier protein] + Acyl carrier protein + CO2  (cytosol)
   Genes: WP_043347879.1 or WP_043355695.1 or WP_043355703.1

36. 3-oxoacyl-[acyl-carrier-protein] reductase (n-C16:1), EC 1.1.1.100
   3-oxo-cis-palm-9-eoyl-[acyl-carrier protein] + H+ + NADPH => (R)-3-hydroxy-cis-palm-9-eoyl-[acyl-carrier protein] + NADP+  (cytosol)
   Genes: WP_043342912.1 or WP_043345337.1 or WP_043347885.1 or WP_052494549.1

37. 3-hydroxyacyl-[acyl-carrier-protein] dehydratase (n-C16:1), EC 4.2.1.61
   (R)-3-hydroxy-cis-palm-9-eoyl-[acyl-carrier protein] => H2O + Trans-3-cis-9-palmitoleoyl-[acyl-carrier protein]  (cytosol)
   Genes: WP_043346934.1

38. Enoyl-[acyl-carrier-protein] reductase (NADH) (n-C16:1), EC 1.3.1.9
   H+ + NADH + Trans-3-cis-9-palmitoleoyl-[acyl-carrier protein] => Cis-hexadec-9-enoyl-[acyl-carrier protein] (n-C16:1) + NAD+  (cytosol)
   Genes: WP_043344222.1 or WP_043347558.1 or WP_043357169.1

39. 3-oxoacyl-[acyl-carrier-protein] synthase (n-C18:1), EC 2.3.1.179
   H+ + Cis-hexadec-9-enoyl-[acyl-carrier protein] (n-C16:1) + Malonyl-[acyl-carrier protein] => 3-oxo-cis-vacc-11-enoyl-[acyl-carrier protein] + Acyl carrier protein + CO2  (cytosol)
   Genes: WP_043347879.1 or WP_043355695.1 or WP_043355703.1

40. 3-oxoacyl-[acyl-carrier-protein] reductase (n-C18:1), EC 1.1.1.100
   3-oxo-cis-vacc-11-enoyl-[acyl-carrier protein] + H+ + NADPH => (R)-3-hydroxy-cis-vacc-11-enoyl-[acyl-carrier protein] + NADP+  (cytosol)
   Genes: WP_043342912.1 or WP_043345337.1 or WP_043347885.1 or WP_052494549.1

41. 3-hydroxyacyl-[acyl-carrier-protein] dehydratase (n-C18:1), EC 4.2.1.61
   (R)-3-hydroxy-cis-vacc-11-enoyl-[acyl-carrier protein] => H2O + Trans-3-cis-11-vacceoyl-[acyl-carrier protein]  (cytosol)
   Genes: WP_043346934.1

42. Enoyl-[acyl-carrier-protein] reductase (NADH) (n-C18:1), EC 1.3.1.9
   H+ + NADH + Trans-3-cis-11-vacceoyl-[acyl-carrier protein] => NAD+ + Cis-octadec-11-enoyl-[acyl-carrier protein] (n-C18:1)  (cytosol)
   Genes: WP_043344222.1 or WP_043347558.1 or WP_043357169.1

43. Enoyl-[acyl-carrier-protein] reductase (NADPH) (n-C18:1), EC 1.3.1.10
   H+ + NADPH + Trans-3-cis-11-vacceoyl-[acyl-carrier protein] => NADP+ + Cis-octadec-11-enoyl-[acyl-carrier protein] (n-C18:1)  (cytosol)
   Genes: WP_043344222.1 or WP_043347558.1

44. Acyl-[acyl-carrier-protein] synthetase  (n-C16:0), EC 6.2.1.20
   Acyl carrier protein + ATP + Hexadecanoate (n-C16:0) => AMP + Palmitoyl-ACP (n-C16:0ACP) + Diphosphate  (cytosol)
   Genes: WP_043345000.1 or WP_043358249.1

45. Acyl-[acyl-carrier-protein] synthetase  (n-C16:1)
   Acyl carrier protein + ATP + Hexadecenoate (n-C16:1) => AMP + Cis-hexadec-9-enoyl-[acyl-carrier protein] (n-C16:1) + Diphosphate  (cytosol)
   Genes: WP_043345000.1 or WP_043358249.1

46. Acyl-[acyl-carrier-protein] synthetase  (n-C18:1)
   Acyl carrier protein + ATP + Octadecenoate (n-C18:1) => AMP + Cis-octadec-11-enoyl-[acyl-carrier protein] (n-C18:1) + Diphosphate  (cytosol)
   Genes: WP_043345000.1 or WP_043358249.1

47. Acyl-[acyl-carrier-protein] synthetase  (n-C18:0), EC 6.2.1.20
   Acyl carrier protein + ATP + Octadecanoate (n-C18:0) => AMP + Octadecanoyl-ACP (n-C18:0ACP) + Diphosphate  (cytosol)
   Genes: WP_043345000.1 or WP_043358249.1

48. Acyl-[acyl-carrier-protein] synthetase  (n-C12:0), EC 6.2.1.
   Acyl carrier protein + ATP + Dodecanoate (n-C12:0) => AMP + Dodecanoyl-ACP (n-C12:0ACP) + Diphosphate  (cytosol)
   Genes: WP_043345000.1 or WP_043358249.1

49. Acyl-[acyl-carrier-protein] synthetase  (n-C10:0), EC 6.2.1.20
   Acyl carrier protein + ATP + Decanoate (n-C10:0) => AMP + Decanoyl-ACP (n-C10:0ACP) + Diphosphate  (cytosol)
   Genes: WP_043345000.1 or WP_043358249.1

50. Fatty-acyl-ACP hydrolase, EC 3.1.2.21
   Decanoyl-ACP (n-C10:0ACP) + H2O => Acyl carrier protein + Decanoate (n-C10:0) + H+  (cytosol)

51. Acyl-[acyl-carrier-protein] synthetase  (n-C8:0), EC 6.2.1.
   Acyl carrier protein + ATP + Octanoate (n-C8:0) => AMP + Octanoyl-ACP (n-C8:0ACP) + Diphosphate  (cytosol)
   Genes: WP_043345000.1 or WP_043358249.1

52. Enoyl-[acyl-carrier-protein] reductase (NADPH) (n-C16:1), EC 1.3.1.10
   H+ + NADPH + Trans-3-cis-9-palmitoleoyl-[acyl-carrier protein] => Cis-hexadec-9-enoyl-[acyl-carrier protein] (n-C16:1) + NADP+  (cytosol)
   Genes: WP_043344222.1 or WP_043347558.1

53. Enoyl-[acyl-carrier-protein] reductase (NADPH) (n-C16:0), EC 1.3.1.10
   H+ + NADPH + Trans-Hexadec-2-enoyl-[acyl-carrier protein] => NADP+ + Palmitoyl-ACP (n-C16:0ACP)  (cytosol)
   Genes: WP_043344222.1 or WP_043347558.1

54. Enoyl-[acyl-carrier-protein] reductase (NADPH) (n-C14:0), EC 2.3.1.86
   H+ + NADPH + Trans-Tetradec-2-enoyl-[acyl-carrier protein] => Myristoyl-ACP (n-C14:0ACP) + NADP+  (cytosol)
   Genes: WP_043344222.1 or WP_043347558.1

55. Enoyl-[acyl-carrier-protein] reductase (NADPH) (n-C12:0), EC 2.3.1.86
   H+ + NADPH + Trans-Dodec-2-enoyl-[acyl-carrier protein] => Dodecanoyl-ACP (n-C12:0ACP) + NADP+  (cytosol)
   Genes: WP_043344222.1 or WP_043347558.1

56. Enoyl-[acyl-carrier-protein] reductase (NADPH) (n-C10:0), EC 2.3.1.86
   H+ + NADPH + Trans-Dec-2-enoyl-[acyl-carrier protein] => Decanoyl-ACP (n-C10:0ACP) + NADP+  (cytosol)
   Genes: WP_043344222.1 or WP_043347558.1

57. Trans-2-decenoyl-ACP isomerase
   Trans-Dec-2-enoyl-[acyl-carrier protein] <=> Cis-dec-3-enoyl-[acyl-carrier protein] (n-C10:1)  (cytosol)
   Genes: WP_043346934.1

58. 3-oxoacyl-[acyl-carrier-protein] synthase (n-C12:1), EC 2.3.1.41
   Cis-dec-3-enoyl-[acyl-carrier protein] (n-C10:1) + H+ + Malonyl-[acyl-carrier protein] => 3-oxo-cis-dodec-5-enoyl-[acyl-carrier protein] + Acyl carrier protein + CO2  (cytosol)
   Genes: WP_043347879.1 or WP_043355695.1 or WP_043355703.1

59. 3-oxoacyl-[acyl-carrier-protein] reductase (n-C12:1), EC 1.1.1.100
   3-oxo-cis-dodec-5-enoyl-[acyl-carrier protein] + H+ + NADPH => (R)-3-hydroxy-cis-dodec-5-enoyl-[acyl-carrier protein] + NADP+  (cytosol)
   Genes: WP_043342912.1 or WP_043345337.1 or WP_043347885.1 or WP_052494549.1

60. 3-hydroxyacyl-[acyl-carrier-protein] dehydratase (n-C12:1), EC 4.2.1.61
   (R)-3-hydroxy-cis-dodec-5-enoyl-[acyl-carrier protein] => H2O + Trans-3-cis-5-dodecenoyl-[acyl-carrier protein]  (cytosol)
   Genes: WP_043346934.1

61. Enoyl-[acyl-carrier-protein] reductase (NADH) (n-C12:1), EC 1.3.1.9
   H+ + NADH + Trans-3-cis-5-dodecenoyl-[acyl-carrier protein] => Cis-dodec-5-enoyl-[acyl-carrier protein] (n-C12:1) + NAD+  (cytosol)
   Genes: WP_043344222.1 or WP_043347558.1 or WP_043357169.1

62. 3-oxoacyl-[acyl-carrier-protein] synthase (n-C14:1), EC 2.3.1.41
   Cis-dodec-5-enoyl-[acyl-carrier protein] (n-C12:1) + H+ + Malonyl-[acyl-carrier protein] => 3-oxo-cis-myristol-7-eoyl-[acyl-carrier protein] + Acyl carrier protein + CO2  (cytosol)
   Genes: WP_043347879.1 or WP_043355695.1 or WP_043355703.1

63. 3-oxoacyl-[acyl-carrier-protein] reductase (n-C14:1), EC 1.1.1.100
   3-oxo-cis-myristol-7-eoyl-[acyl-carrier protein] + H+ + NADPH => (R)-3-hydroxy-cis-myristol-7-eoyl-[acyl-carrier protein] + NADP+  (cytosol)
   Genes: WP_043342912.1 or WP_043345337.1 or WP_043347885.1 or WP_052494549.1

64. 3-hydroxyacyl-[acyl-carrier-protein] dehydratase (n-C14:1), EC 4.2.1.61
   (R)-3-hydroxy-cis-myristol-7-eoyl-[acyl-carrier protein] => H2O + Trans-3-cis-7-myristoleoyl-[acyl-carrier protein]  (cytosol)
   Genes: WP_043346934.1

65. Enoyl-[acyl-carrier-protein] reductase (NADH) (n-C14:1), EC 1.3.1.9
   H+ + NADH + Trans-3-cis-7-myristoleoyl-[acyl-carrier protein] => NAD+ + Cis-tetradec-7-enoyl-[acyl-carrier protein] (n-C14:1)  (cytosol)
   Genes: WP_043344222.1 or WP_043347558.1 or WP_043357169.1

66. Enoyl-[acyl-carrier-protein] reductase (NADPH) (n-C14:1), EC 1.3.1.10
   H+ + NADPH + Trans-3-cis-7-myristoleoyl-[acyl-carrier protein] => NADP+ + Cis-tetradec-7-enoyl-[acyl-carrier protein] (n-C14:1)  (cytosol)
   Genes: WP_043344222.1 or WP_043347558.1

67. Enoyl-[acyl-carrier-protein] reductase (NADPH) (n-C12:1), EC 1.3.1.10
   H+ + NADPH + Trans-3-cis-5-dodecenoyl-[acyl-carrier protein] => Cis-dodec-5-enoyl-[acyl-carrier protein] (n-C12:1) + NADP+  (cytosol)
   Genes: WP_043344222.1 or WP_043347558.1

68. Enoyl-[acyl-carrier-protein] reductase (NADPH) (n-C8:0), EC 2.3.1.86
   H+ + NADPH + Trans-Oct-2-enoyl-[acyl-carrier protein] => NADP+ + Octanoyl-ACP (n-C8:0ACP)  (cytosol)
   Genes: WP_043344222.1 or WP_043347558.1

69. Enoyl-[acyl-carrier-protein] reductase (NADPH) (n-C6:0), EC 2.3.1.86
   H+ + NADPH + Trans-Hex-2-enoyl-[acyl-carrier protein] => Hexanoyl-ACP (n-C6:0ACP) + NADP+  (cytosol)
   Genes: WP_043344222.1 or WP_043347558.1

70. Enoyl-[acyl-carrier-protein] reductase (NADPH) (n-C4:0), EC 2.3.1.86
   But-2-enoyl-[acyl-carrier protein] + H+ + NADPH => Butyryl-ACP (n-C4:0ACP) + NADP+  (cytosol)
   Genes: WP_043344222.1 or WP_043347558.1

71. D-alanine-D-alanine ligase (reversible), EC 6.3.2.4
   2 D-Alanine + ATP <=> ADP + D-Alanyl-D-alanine + H+ + Phosphate  (cytosol)
   Genes: WP_043349809.1

72. UDP-N-acetylmuramoyl-L-alanyl-D-glutamyl-meso-2,6-diaminopimeloyl-D-alanyl-D-alanine synthetase, EC 6.3.2.10
   D-Alanyl-D-alanine + ATP + UDP-N-acetylmuramoyl-L-alanyl-D-gamma-glutamyl-meso-2,6-diaminopimelate => ADP + H+ + Phosphate + UDP-N-acetylmuramoyl-L-alanyl-D-glutamyl-meso-2,6-diaminopimeloyl-D-alanyl-D-alanine  (cytosol)
   Genes: WP_043349828.1

73. Phospho-N-acetylmuramoyl-pentapeptide-transferase (meso-2,6-diaminopimelate), EC 2.7.8.13
   Undecaprenyl phosphate + UDP-N-acetylmuramoyl-L-alanyl-D-glutamyl-meso-2,6-diaminopimeloyl-D-alanyl-D-alanine => Undecaprenyl-diphospho-N-acetylmuramoyl-L-alanyl-D-glutamyl-meso-2,6-diaminopimeloyl-D-alanyl-D-alanine + UMP  (cytosol)
   Genes: WP_017227540.1

74. UDP-N-acetylglucosamine-N-acetylmuramyl-(pentapeptide)pyrophosphoryl-undecaprenol N-acetylglucosamine transferase, EC 2.4.1.227
   UDP-N-acetyl-D-glucosamine + Undecaprenyl-diphospho-N-acetylmuramoyl-L-alanyl-D-glutamyl-meso-2,6-diaminopimeloyl-D-alanyl-D-alanine => H+ + Undecaprenyl-diphospho-N-acetylmuramoyl-(N-acetylglucosamine)-L-ala-D-glu-meso-2,6-diaminopimeloyl-D-ala-D-ala + UDP  (cytosol)
   Genes: WP_043349816.1 or WP_043355609.1

75. Ethanolamine ammonia-lyase, EC 4.3.1.7
   Ethanolamine => Acetaldehyde + Ammonium  (cytosol)
   Genes: WP_043352796.1 and WP_043352799.1

76. Fatty-acid-CoA ligase (decanoate transport via vectoral Co-A coupling)
   ATP [cytosol] + CoA [cytosol] + Decanoate (n-C10:0) [periplasm] + H+ [periplasm] => AMP [cytosol] + Decanoyl-CoA (n-C10:0CoA) [cytosol] + H+ [cytosol] + Diphosphate [cytosol]
   Genes: WP_043349869.1 or WP_043353221.1 or WP_043353359.1 or WP_043353518.1 or WP_043354101.1 or WP_043354489.1

77. Fatty-acid-CoA ligase (dodecanoate transport via vectoral Co-A coupling)
   ATP [cytosol] + CoA [cytosol] + Dodecanoate (n-C12:0) [periplasm] + H+ [periplasm] => AMP [cytosol] + Dodecanoyl-CoA (n-C12:0CoA) [cytosol] + H+ [cytosol] + Diphosphate [cytosol]
   Genes: WP_043349869.1 or WP_043353221.1 or WP_043353359.1 or WP_043353518.1 or WP_043354101.1 or WP_043354489.1

78. Fatty-acid-CoA ligase (tetradecanoate transport via vectoral Co-A coupling)
   ATP [cytosol] + CoA [cytosol] + H+ [periplasm] + Tetradecanoate (n-C14:0) [periplasm] => AMP [cytosol] + H+ [cytosol] + Diphosphate [cytosol] + Tetradecanoyl-CoA (n-C14:0CoA) [cytosol]
   Genes: WP_043349869.1 or WP_043353221.1 or WP_043353359.1 or WP_043353518.1 or WP_043354101.1 or WP_043354489.1

79. Fatty-acid-CoA thioesterase (tetradecanoate), EC 3.1.2.2
   H2O + Tetradecanoyl-CoA (n-C14:0CoA) => CoA + H+ + Tetradecanoate (n-C14:0)  (cytosol)
   Genes: WP_043355051.1

80. Fatty-acid-CoA ligase (tetradecenoate transport via vectoral Co-A coupling)
   ATP [cytosol] + CoA [cytosol] + H+ [periplasm] + Tetradecenoate (n-C14:1) [periplasm] => AMP [cytosol] + H+ [cytosol] + Diphosphate [cytosol] + Tetradecenoyl-CoA (n-C14:1CoA) [cytosol]
   Genes: WP_043349869.1 or WP_043353359.1 or WP_043353518.1 or WP_043354101.1 or WP_043354489.1

81. Fatty-acid-CoA ligase (hexadecanoate transport via vectoral Co-A coupling)
   ATP [cytosol] + CoA [cytosol] + H+ [periplasm] + Hexadecanoate (n-C16:0) [periplasm] => AMP [cytosol] + H+ [cytosol] + Palmitoyl-CoA (n-C16:0CoA) [cytosol] + Diphosphate [cytosol]
   Genes: WP_043349869.1 or WP_043353221.1 or WP_043353359.1 or WP_043353518.1 or WP_043354101.1 or WP_043354489.1

82. Fatty-acid-CoA thioesterase (hexadecanoate), EC 3.1.2.22
   H2O + Palmitoyl-CoA (n-C16:0CoA) => CoA + H+ + Hexadecanoate (n-C16:0)  (cytosol)
   Genes: WP_043355051.1

83. Fatty-acid-CoA ligase (hexadecenoate transport via vectoral Co-A coupling)
   ATP [cytosol] + CoA [cytosol] + H+ [periplasm] + Hexadecenoate (n-C16:1) [periplasm] => AMP [cytosol] + H+ [cytosol] + Hexadecenoyl-CoA (n-C16:1CoA) [cytosol] + Diphosphate [cytosol]
   Genes: WP_043349869.1 or WP_043353359.1 or WP_043353518.1 or WP_043354101.1 or WP_043354489.1

84. Fatty-acid-CoA thioesterase (hexadecenoate)
   H2O + Hexadecenoyl-CoA (n-C16:1CoA) => CoA + H+ + Hexadecenoate (n-C16:1)  (cytosol)
   Genes: WP_043355051.1

85. Fatty-acid-CoA ligase (octadecanoate transport via vectoral Co-A coupling)
   ATP [cytosol] + CoA [cytosol] + H+ [periplasm] + Octadecanoate (n-C18:0) [periplasm] => AMP [cytosol] + H+ [cytosol] + Diphosphate [cytosol] + Stearoyl-CoA (n-C18:0CoA) [cytosol]
   Genes: WP_043349869.1 or WP_043353359.1 or WP_043353518.1 or WP_043354101.1 or WP_043354489.1

86. Fatty-acid-CoA ligase (octadecenoate transport via vectoral Co-A coupling)
   ATP [cytosol] + CoA [cytosol] + H+ [periplasm] + Octadecenoate (n-C18:1) [periplasm] => AMP [cytosol] + H+ [cytosol] + Octadecenoyl-CoA (n-C18:1CoA) [cytosol] + Diphosphate [cytosol]
   Genes: WP_043349869.1 or WP_043353359.1 or WP_043353518.1 or WP_043354101.1 or WP_043354489.1

87. Fatty-acid-CoA ligase (hexanoate transport via vectoral Co-A coupling)
   ATP [cytosol] + CoA [cytosol] + H+ [periplasm] + Hexanoate (n-C6:0) [periplasm] => AMP [cytosol] + H+ [cytosol] + Hexanoyl-CoA (n-C6:0CoA) [cytosol] + Diphosphate [cytosol]
   Genes: WP_043349869.1 or WP_043353221.1 or WP_043353359.1 or WP_043353518.1 or WP_043354101.1 or WP_043354489.1

88. Fatty-acid-CoA ligase (octanoate transport via vectoral Co-A coupling)
   ATP [cytosol] + CoA [cytosol] + H+ [periplasm] + Octanoate (n-C8:0) [periplasm] => AMP [cytosol] + H+ [cytosol] + Octanoyl-CoA (n-C8:0CoA) [cytosol] + Diphosphate [cytosol]
   Genes: WP_043349869.1 or WP_043353221.1 or WP_043353359.1 or WP_043353518.1 or WP_043354101.1 or WP_043354489.1

89. Fatty-acid-CoA thioesterase (octanoate)
   H2O + Octanoyl-CoA (n-C8:0CoA) => CoA + H+ + Octanoate (n-C8:0)  (cytosol)

90. Glucosamine-1-phosphate N-acetyltransferase, EC 2.3.1.157
   Acetyl-CoA + D-Glucosamine 1-phosphate => N-Acetyl-D-glucosamine 1-phosphate + CoA + H+  (cytosol)
   Genes: WP_043343188.1

91. UDP-N-acetylglucosamine diphosphorylase, EC 2.7.7.23
   N-Acetyl-D-glucosamine 1-phosphate + H+ + UTP => Diphosphate + UDP-N-acetyl-D-glucosamine  (cytosol)
   Genes: WP_043343188.1

92. UDP-N-acetylglucosamine 1-carboxyvinyltransferase, EC 2.5.1.7
   Phosphoenolpyruvate + UDP-N-acetyl-D-glucosamine => Phosphate + UDP-N-acetyl-3-O-(1-carboxyvinyl)-D-glucosamine  (cytosol)
   Genes: WP_043350234.1 or WP_043353086.1

93. UDP-N-acetylenolpyruvoylglucosamine reductase, EC 1.3.1.98
   H+ + NADPH + UDP-N-acetyl-3-O-(1-carboxyvinyl)-D-glucosamine => NADP+ + UDP-N-acetylmuramate  (cytosol)
   Genes: WP_043349350.1

94. UDP-N-acetylmuramoyl-L-alanine synthetase, EC 6.3.2.8
   L-Alanine + ATP + UDP-N-acetylmuramate => ADP + H+ + Phosphate + UDP-N-acetylmuramoyl-L-alanine  (cytosol)
   Genes: WP_043349812.1

95. UDP-N-acetylmuramoyl-L-alanyl-D-glutamate synthetase, EC 6.3.2.9
   ATP + D-Glutamate + UDP-N-acetylmuramoyl-L-alanine => ADP + H+ + Phosphate + UDP-N-acetylmuramoyl-L-alanyl-D-glutamate  (cytosol)
   Genes: WP_043349824.1

96. UDP-N-acetylmuramoyl-L-alanyl-D-glutamyl-meso-2,6-diaminopimelate synthetase, EC 6.3.2.13
   Meso-2,6-Diaminoheptanedioate + ATP + UDP-N-acetylmuramoyl-L-alanyl-D-glutamate => ADP + H+ + Phosphate + UDP-N-acetylmuramoyl-L-alanyl-D-gamma-glutamyl-meso-2,6-diaminopimelate  (cytosol)
   Genes: WP_043349833.1

97. Alpha-D-glucose cytidylyltransferase, EC 2.7.7.33
   CTP + D-Glucose 1-phosphate + H+ <=> Diphosphate + CDP-glucose  (cytosol)
   Genes: WP_043353489.1

98. CDP glucose 4 6 dehydratase, EC 4.2.1.45
   CDP-glucose => H2O + CDP-4-dehydro-6-deoxy-D-glucose  (cytosol)

99. CDP 4 dehydro 6 deoxyglucose reductase
   H+ + NADH + CDP-4-dehydro-6-deoxy-D-glucose => H2O + NAD+ + CDP-4-dehydro-3-6-dideoxy-D-glucose  (cytosol)

100. CDP abequose synthase
   H+ + NADH + CDP-4-dehydro-3-6-dideoxy-D-glucose => NAD+ + CDP-abequose  (cytosol)

101. Glucose-1-phosphate thymidylyltransferase, EC 2.7.7.24
   DTTP + D-Glucose 1-phosphate + H+ => DTDPglucose + Diphosphate  (cytosol)
   Genes: WP_043353489.1

102. DTDPglucose 4,6-dehydratase, EC 4.2.1.46
   DTDPglucose => DTDP-4-dehydro-6-deoxy-D-glucose + H2O  (cytosol)
   Genes: WP_043348695.1 or WP_043348703.1 or WP_043354857.1 or WP_043357717.1

103. DTDP-4-dehydrorhamnose 3,5-epimerase, EC 5.1.3.13
   DTDP-4-dehydro-6-deoxy-D-glucose => DTDP-4-dehydro-6-deoxy-L-mannose  (cytosol)
   Genes: WP_043348700.1 or WP_043353486.1

104. DTDP-4-dehydrorhamnose reductase, EC 1.1.1.133
   DTDP-4-dehydro-6-deoxy-L-mannose + H+ + NADPH => DTDP-L-rhamnose + NADP+  (cytosol)
   Genes: WP_043348702.1

105. UTP-glucose-1-phosphate uridylyltransferase (irreversible), EC 2.7.7.9
   D-Glucose 1-phosphate + H+ + UTP => Diphosphate + UDPglucose  (cytosol)
   Genes: WP_043348343.1

106. UDPglucose 6-dehydrogenase, EC 1.1.1.22
   H2O + 2 NAD+ + UDPglucose => 3 H+ + 2 NADH + UDP-D-glucuronate  (cytosol)
   Genes: WP_043348699.1

107. Glutamine-fructose-6-phosphate transaminase, EC 2.6.1.16
   D-Fructose 6-phosphate + L-Glutamine => D-Glucosamine 6-phosphate + L-Glutamate  (cytosol)
   Genes: WP_043343191.1 or WP_043343649.1 or WP_043346162.1

108. Phosphoglucosamine mutase, EC 5.4.2.10
   D-Glucosamine 1-phosphate <=> D-Glucosamine 6-phosphate  (cytosol)
   Genes: WP_043347599.1

109. Glutamate racemase, EC 5.1.1.3
   D-Glutamate <=> L-Glutamate  (cytosol)
   Genes: WP_043347802.1

110. Mannose-1-phosphate guanylyltransferase (GDP), EC 2.7.7.22
   GDP + H+ + D-Mannose 1-phosphate => GDP-D-mannose + Phosphate  (cytosol)
   Genes: WP_043343740.1 or WP_043356229.1 or WP_052494652.1

111. GDP-mannose mannosyl hydrolase
   GDP-D-mannose + H2O => GDP + H+ + D-Mannose  (cytosol)
   Genes: WP_043356630.1

112. Myo-inositol 1-phosphatase, EC 3.1.3.25
   H2O + 1D-myo-Inositol 1-phosphate => Myo-Inositol + Phosphate  (cytosol)
   Genes: WP_043344173.1 or WP_043344957.1

113. O-antigen Acetyl-Transferase
   Acetyl-CoA + Undecaprenyl diphosphate galactose-rhamnose-mannose-abequose => CoA + Undecaprenyl diphosphate galactose-rhamnose-mannose-abequose-acetyl  (cytosol)

114. Undecaprenyl-diphosphatase
   H2O + Undecaprenyl diphosphate => H+ + Phosphate + Undecaprenyl phosphate  (cytosol)
   Genes: WP_043348603.1 or WP_082055159.1

115. Undecaprenyl phosphate 4-amino-4-deoxy L-arabinose synthase
   Undecaprenyl phosphate + Uridine 5''-diphospho-{beta}-4-deoxy-4-amino-L-arabinose => Undecaprenyl phosphate-4-amino-4-deoxy-L-arabinose + UDP  (cytosol)
   Genes: WP_043344394.1

Genes: WP_043346934.1, WP_043342912.1, WP_043345337.1, WP_043347885.1, WP_052494549.1, WP_043347879.1, WP_043355695.1, WP_043355703.1, WP_043345000.1, WP_043358249.1, WP_043349809.1, WP_043344222.1, WP_043347558.1, WP_043357169.1, WP_043352796.1, WP_043352799.1, WP_043355051.1, WP_043349869.1, WP_043353221.1, WP_043353359.1, WP_043353518.1, WP_043354101.1, WP_043354489.1, WP_043343188.1, WP_043353489.1, WP_043348343.1, WP_043356630.1, WP_043343191.1, WP_043343649.1, WP_043346162.1, WP_043347802.1, WP_043343740.1, WP_043356229.1, WP_052494652.1, WP_043344173.1, WP_043344957.1, WP_017227540.1, WP_043347599.1, WP_043348700.1, WP_043353486.1, WP_043348702.1, WP_043348695.1, WP_043348703.1, WP_043354857.1, WP_043357717.1, WP_043349833.1, WP_043350234.1, WP_043353086.1, WP_043349816.1, WP_043355609.1, WP_043349824.1, WP_043349812.1, WP_043349350.1, WP_043348603.1, WP_082055159.1, WP_043348699.1, WP_043349828.1, WP_043344394.1

Subsystem: Cell Envelope Biosynthesis